Ubiquinone and other terpenoid-quinone biosynthesis in Prevotella nigrescens ATCC 33563
Subsystem of AGORA 1.03 Prevotella nigrescens ATCC 33563, a genome-scale metabolic model of Prevotella nigrescens ATCC 33563. It holds 15 reactions and 9 genes.

reaction | equation | compartment | EC | gene rule | PMID
AMMQLT8: S-adenosylmethione:2-demthylmenaquinole methyltransferase (menaquinone 8) | 2-Demethylmenaquinol 8 + S-Adenosyl-L-methionine => S-Adenosyl-L-homocysteine + H+ + Menaquinol 8 | cytosol | 2.1.1.163 | 997352.4.peg.354 | -
AMMQT8r: S-adenosylmethione:2-demthylmenaquinone methyltransferase (menaquinone 8) | 2-Demethylmenaquinone 8 + S-Adenosyl-L-methionine <=> S-Adenosyl-L-homocysteine + H+ + Menaquinone 8 | cytosol | - | g.28899.CDS.303 | -
PHYQS: 2-heptaprenyl-1,4-naphthoquinone methyltransferase (EC 2.1.1.163) | S-Adenosyl-L-methionine + Demethylphylloquinone <=> S-Adenosyl-L-homocysteine + H+ + phylloquinone | cytosol | - | g.28899.CDS.303 | -
ICHORS: isochorismate synthase | chorismate <=> Isochorismate | cytosol | 5.4.4.2 | 997352.4.peg.958 | -
SEPHCHS: 2-succinyl-5-enolpyruvyl-6-hydroxy-3-cyclohexene-1-carboxylic-acid synthase | 2-Oxoglutarate + H+ + Isochorismate => 2-Succinyl-5-enolpyruvyl-6-hydroxy-3-cyclohexene-1-carboxylate + CO2 | cytosol | - | 997352.4.peg.957 | -
OMPHHX3: 2-octaprenyl-6-methoxyphenol hydroxylase (anaerobic) | 2-Octaprenyl-6-methoxyphenol + 2 ATP + 3 H2O + NAD+ => 2-Octaprenyl-6-methoxy-1,4-benzoquinol + 2 ADP + 3 H+ + NADH + 2 phosphate | cytosol | - | - | -
OMBZLM: 2-Octaprenyl-6-methoxy-benzoquinol methylase | 2-Octaprenyl-6-methoxy-1,4-benzoquinol + S-Adenosyl-L-methionine => 2-Octaprenyl-3-methyl-6-methoxy- 1,4-benzoquinol + S-Adenosyl-L-homocysteine + H+ | cytosol | 2.1.1.201 | 997352.4.peg.354 | -
OMMBLHX3: 2-Octaprenyl-3-methyl-6-methoxy-1,4-benzoquinol hydroxylase (anaerobic) | 2-Octaprenyl-3-methyl-6-methoxy- 1,4-benzoquinol + 2 ATP + 3 H2O + NAD+ => 2-Octaprenyl-3-methyl-5-hydroxy-6-methoxy-1,4-benzoquinol + 2 ADP + 3 H+ + NADH + 2 phosphate | cytosol | - | - | -
DMQMT: 3-Dimethylubiquinonol 3-methyltransferase | 2-Octaprenyl-3-methyl-5-hydroxy-6-methoxy-1,4-benzoquinol + S-Adenosyl-L-methionine => S-Adenosyl-L-homocysteine + H+ + Ubiquinol-8 | cytosol | 2.1.1.64 | - | -
OPHHX3: 2-Octaprenylphenol hydroxylase (anaerobic) | 2-Octaprenylphenol + 2 ATP + 3 H2O + NAD+ => 2-Octaprenyl-6-hydroxyphenol + 2 ADP + 3 H+ + NADH + 2 phosphate | cytosol | - | - | -
SUCBZS: O-succinylbenzoate-CoA synthase | 2-Succinyl-6-hydroxy-2,4-cyclohexadiene-1-carboxylate => H2O + o-Succinylbenzoate | cytosol | 4.2.1.113 | 997352.4.peg.955 | -
SUCBZL: o-succinylbenzoate-CoA ligase | ATP + CoA + o-Succinylbenzoate => AMP + Diphosphate + O-Succinylbenzoyl-CoA | cytosol | 6.2.1.26 | 997352.4.peg.954 | -
DHNAS: 1,4-dihydroxy-2-naphthoyl-CoA synthase | H+ + O-Succinylbenzoyl-CoA => 1,4-Dihydroxy-2-naphthoyl-CoA + H2O | cytosol | - | 997352.4.peg.956 | -
NPHS: naphthoate synthase | O-Succinylbenzoyl-CoA => CoA + 1,4-Dihydroxy-2-naphthoate | cytosol | 4.1.3.36 | g.28899.CDS.625 | -
DHNAOT: 1,4-dihydroxy-2-naphthoate octaprenyltransferase | 1,4-Dihydroxy-2-naphthoate + all-trans-Octaprenyl diphosphate => 2-Demethylmenaquinone 8 + CO2 + H+ + Diphosphate | cytosol | - | 997352.4.peg.616 | -

Genes: 997352.4.peg.354, g.28899.CDS.303, 997352.4.peg.616, 997352.4.peg.956, 997352.4.peg.958, g.28899.CDS.625, 997352.4.peg.957, 997352.4.peg.954, 997352.4.peg.955